Path2Models BMID000000141388: Retinol metabolism
Organism: Achromobacter xylosoxidans (strain A8)
3 reactions and 6 genes.
The model assigns no subsystems; reactions are grouped by the KEGG pathway of their KEGG reaction, so a group may be only a fragment of its pathway. Arrows are two-way because the pipeline did not curate directions.

reaction | equation | compartment | EC | gene rule | PMID
MNXR4592_i: retinol:NAD+ oxidoreductase | H(+) + NADH(2-) + retinal <-> all-trans-retinol + NAD(+) | intracellular | 1.1.1.1, 1.1.1.105 | AXYL_00280 or AXYL_03298 or AXYL_05019 | -
MNXR4593_i: retinol: NADP+ oxidoreductase | H(+) + retinal + NADPH <-> all-trans-retinol + NADP(+) | intracellular | 1.1.1.-, 1.1.1.105, 1.1.1.300 | AXYL_00280 or AXYL_03298 or AXYL_05019 | -
MNXR6164_i: retinyl-palmitate palmitohydrolase | H2O + all-trans-retinyl palmitate <-> H(+) + palmitate + all-trans-retinol | intracellular | 3.1.1.-, 3.1.1.1, 3.1.1.13, 3.1.1.21, 3.1.1.3, 3.1.1.64 | MetaCyc_GJUB_3518_MONOMER or MetaCyc_GJUB_4280_MONOMER or MetaCyc_GJUB_652_MONOMER | -